AGORA 1.03 Ureibacillus thermosphaericus str. Thermo-BF: Lysine metabolism
Organism: Ureibacillus thermosphaericus str. Thermo-BF
7 reactions and 7 genes.

1. 3-aminobutyryl-CoA ammonia-lyase (3ABUTCOAL)
   L-3-Aminobutyryl-CoA + H+ → crotonoyl-CoA(4-) + Ammonium  (cytosol)
   Genes: g.24961.CDS.284

2. Lysine biosynthesis AAA pathway 2/AcetylCoA to Lysine (ACCOALYS2)
   N2-Acetyl-L-aminoadipyl-delta-phosphate + NADPH → N2-Acetyl-L-aminoadipate semialdehyde + NADP+ + phosphate  (cytosol)
   Genes: g.24961.CDS.911

3. N-acetyl-L,L-diaminopimelate deacetylase (DAPDA), EC 3.5.1.47
   H2O + N6-Acetyl-LL-2,6-diaminoheptanedioate ⇌ LL-2,6-Diaminoheptanedioate + acetate  (cytosol)
   Genes: g.24961.CDS.1015

4. diaminopimelate epimerase (DAPE), EC 5.1.1.7
   LL-2,6-Diaminoheptanedioate ⇌ meso-2,6-Diaminoheptanedioate  (cytosol)
   Genes: g.24961.CDS.2156

5. diaminopimelate decarboxylase (DAPDC), EC 4.1.1.20
   meso-2,6-Diaminoheptanedioate + H+ → CO2 + L-lysinium(1+)  (cytosol)
   Genes: g.24961.CDS.526

6. lysine decarboxylase (LYSDC), EC 4.1.1.18
   H+ + L-lysinium(1+) → 1,5-Diaminopentane + CO2  (cytosol)
   Genes: g.24961.CDS.2166 or g.24961.CDS.748

7. L-2-Amino-6-oxopimelate conversion to 2,3,4,5-Tetrahydrodipicolinate (spontaneous) (L2A6ODs)
   L-2-Amino-6-oxopimelate → H2O + H+ + 2,3,4,5-Tetrahydrodipicolinate  (cytosol)
   Genes: unknown gene

Genes: g.24961.CDS.284, g.24961.CDS.911, g.24961.CDS.1015, g.24961.CDS.526, g.24961.CDS.2156, g.24961.CDS.2166, g.24961.CDS.748